One subsystem of BmicrotiRI (maureencarey/paradigm), a genome-scale metabolic model of an organism or community that the file does not name: 3 reactions and 5 genes.
The model file names no subsystems; reactions are grouped by the subsystem or pathway that their identifiers have in BiGG, VMH, KEGG or MetaCyc, so a group may be only a fragment of its pathway.

reaction | equation | compartment | EC | gene rule | PMID
Aspartate transaminase | 2-Oxoglutarate + L-Aspartate -> L-Glutamate + Oxaloacetate | cytosol | 2.6.1.1 | BmR1_04g07040-t32_1-p1 | -
Asparagine synthase (glutamine-hydrolysing) | L-Aspartate + ATP + L-Glutamine + H2O -> AMP + L-Asparagine + L-Glutamate + H+ + Diphosphate | cytosol | 6.3.5.4 | BMR1_03g04860-t32_1-p1 or BmR1_04g10000-t32_1-p1 | -
Aspartyl-tRNA(Asn) amidotransferase | L-Aspartyl-tRNA(Asn) + ATP + L-Glutamine + H2O -> ADP + L-Asparaginyl-tRNA(Asn) + L-Glutamate + H+ + Phosphate | cytosol | 6.3.5.6 | BMR1_01G01585-t32_1-p1 and BmR1_04g09180-t32_1-p1 | -

Genes: BmR1_04g07040-t32_1-p1, BMR1_03g04860-t32_1-p1, BmR1_04g10000-t32_1-p1, BMR1_01G01585-t32_1-p1, BmR1_04g09180-t32_1-p1

Subsystem: Alanine and Aspartate Metabolism